Threonine and Lysine Metabolism in Achromobacter xylosoxidans
Subsystem of Achromobacter xylosoxidans GCA_001299155.1 (cristalzucsd/Achromobacter_xylosoxidans), a genome-scale metabolic model of Achromobacter xylosoxidans. It holds 19 reactions and 23 genes.
The model file names no subsystems; reactions are grouped by the subsystem or pathway that their identifiers have in BiGG, VMH, KEGG or MetaCyc, so a group may be only a fragment of its pathway.

1. Succinyl-diaminopimelate desuccinylase (SDPDS), EC 3.5.1.18
   N-Succinyl-LL-2,6-diaminoheptanedioate + H2O -> LL-2,6-Diaminoheptanedioate + Succinate  (cytoplasm)
   Genes: G_CUJ08729__46__1 [CUJ08729.1]

2. Diaminopimelate epimerase (DAPE), EC 5.1.1.7
   LL-2,6-Diaminoheptanedioate <-> Meso-2,6-Diaminoheptanedioate  (cytoplasm)
   Genes: G_CUJ01470__46__1 [CUJ01470.1]

3. Diaminopimelate decarboxylase (DAPDC), EC 4.1.1.20
   H+ + Meso-2,6-Diaminoheptanedioate -> L-Lysine + CO2  (cytoplasm)
   Genes: G_CUJ11495__46__1 [CUJ11495.1] or G_CUJ03182__46__1 [CUJ03182.1]

4. Lysine decarboxylase (LYSDC), EC 4.1.1.18
   H+ + L-Lysine -> 1,5-Diaminopentane + CO2  (cytoplasm)
   Genes: G_CUI36132__46__1 [CUI36132.1]

5. Lysine 2,3-aminomutase (LYSAM), EC 5.4.3.2
   L-Lysine <-> (3S)-3,6-Diaminohexanoate  (cytoplasm)
   Genes: G_CUI74557__46__1 [CUI74557.1]

6. Aspartate kinase (ASPK), EC 2.7.2.4
   L-Aspartate + ATP <-> ADP + 4-Phospho-L-aspartate  (cytoplasm)
   Genes: G_CUJ53677__46__1 [CUJ53677.1]

7. Aspartate-semialdehyde dehydrogenase (ASAD), EC 1.2.1.11
   L-Aspartate 4-semialdehyde + Phosphate + NADP+ <-> H+ + NADPH + 4-Phospho-L-aspartate  (cytoplasm)
   Genes: G_CUJ49085__46__1 [CUJ49085.1]

8. Homoserine dehydrogenase (NADPH) (HSDy), EC 1.1.1.3
   L-Homoserine + NADP+ <-> H+ + L-Aspartate 4-semialdehyde + NADPH  (cytoplasm)
   Genes: G_CUI55511__46__1 [CUI55511.1] or G_CUJ66125__46__1 [CUJ66125.1]

9. Dihydrodipicolinate synthase (DHDPS)
   L-Aspartate 4-semialdehyde + Pyruvate -> H+ + 2 H2O + 2,3-Dihydrodipicolinate  (cytoplasm)
   Genes: G_CUJ54444__46__1 [CUJ54444.1]

10. Dihydrodipicolinate reductase (NADPH) (DHDPRy), EC 1.3.1.26
   H+ + NADPH + 2,3-Dihydrodipicolinate -> NADP+ + 2,3,4,5-Tetrahydrodipicolinate  (cytoplasm)
   Genes: G_CUI65413__46__1 [CUI65413.1]

11. Tetrahydrodipicolinate succinylase (THDPS), EC 2.3.1.117
   H2O + 2,3,4,5-Tetrahydrodipicolinate + Succinyl-CoA -> N-Succinyl-2-L-amino-6-oxoheptanedioate + CoA  (cytoplasm)
   Genes: G_CUJ20282__46__1 [CUJ20282.1] or G_CUJ08708__46__1 [CUJ08708.1]

12. Succinyldiaminopimelate transaminase (SDPTA), EC 2.6.1.17
   2-Oxoglutarate + N-Succinyl-LL-2,6-diaminoheptanedioate <-> L-Glutamate + N-Succinyl-2-L-amino-6-oxoheptanedioate  (cytoplasm)
   Genes: G_CUJ08643__46__1 [CUJ08643.1]

13. L-allo-Threonine Aldolase (THRA2)
   L-Allo-threonine -> Glycine + Acetaldehyde  (cytoplasm)
   Genes: G_CUJ57089__46__1 [CUJ57089.1] or G_CUI60404__46__1 [CUI60404.1]

14. L-allo-threonine dehydrogenase (ATHRDHr), EC 1.1.1.381
   NADP+ + L-Allo-threonine <-> H+ + L-2-Amino-3-oxobutanoate + NADPH  (cytoplasm)
   Genes: G_CUJ20208__46__1 [CUJ20208.1]

15. L-2-amino-3-oxobutanoate decarboxylation (spontaneous) (AOBUTDs), EC 1.1.1.381
   H+ + L-2-Amino-3-oxobutanoate -> Aminoacetone + CO2  (cytoplasm)
   Genes: none (spontaneous)

16. Aminopropanol dehydrogenase reversible (APPLDHr), EC 2.3.1.37, 1.1.1.75
   H+ + Aminoacetone + NADH <-> NAD+ + 1-Aminopropan-2-ol  (cytoplasm)
   Genes: G_CUJ31797__46__1 [CUJ31797.1]

17. Homoserine kinase (HSK), EC 2.7.1.39
   L-Homoserine + ATP -> H+ + ADP + O-Phospho-L-homoserine  (cytoplasm)
   Genes: G_CUJ58748__46__1 [CUJ58748.1]

18. Threonine synthase (THRS), EC 4.2.3.1
   H2O + O-Phospho-L-homoserine -> L-Threonine + Phosphate  (cytoplasm)
   Genes: G_CUI55491__46__1 [CUI55491.1]

19. Threonine aldolase (THRA), EC 4.1.2.5, 4.1.2.48
   L-Threonine -> Glycine + Acetaldehyde  (cytoplasm)
   Genes: G_CUI26504__46__1 [CUI26504.1] or G_CUJ20172__46__1 [CUJ20172.1] or G_CUI60404__46__1 [CUI60404.1]

Genes: G_CUJ08729__46__1, G_CUJ01470__46__1, G_CUI55491__46__1, G_CUJ54444__46__1, G_CUJ53677__46__1, G_CUJ49085__46__1, G_CUJ11495__46__1, G_CUJ03182__46__1, G_CUI55511__46__1, G_CUJ66125__46__1, G_CUI36132__46__1, G_CUJ20282__46__1, G_CUJ08708__46__1, G_CUJ57089__46__1, G_CUI60404__46__1, G_CUI26504__46__1, G_CUJ20172__46__1, G_CUJ08643__46__1, G_CUI65413__46__1, G_CUI74557__46__1, G_CUJ20208__46__1, G_CUJ31797__46__1, G_CUJ58748__46__1